Nitrogen metabolism in [Eubacterium] saphenum
Subsystem of 51123.0 (lanl/friendlyNets), a genome-scale metabolic model of [Eubacterium] saphenum. It holds 3 reactions and 2 genes.
The model file names no subsystems; reactions are grouped by the subsystem or pathway that their identifiers have in BiGG, VMH, KEGG or MetaCyc, so a group may be only a fragment of its pathway.

- Nitrite + 3 NADH + 5 H+ -> 2 H2O + 3 NAD + NH3 in the cytosol. ammonium-hydroxide:NADP+ oxidoreductase (EC 1.6.6.-, 1.7.1.15, 1.7.1.4), encoded by MCI7758639.1 or MCI7758638.1.
- 3 NADPH + 5 H+ + Nitrite -> 2 H2O + 3 NADP + NH3 in the cytosol. Nitrite reductase (NAD(P)H) (EC 1.7.1.4), encoded by MCI7758639.1 or MCI7758638.1.
- Carbamate + 2 H+ -> CO2 + NH3 in the cytosol. carbamate hydro-lyase (EC 3.5.1.110, 4.2.1.104), no gene assigned.

Genes: MCI7758639.1, MCI7758638.1